CoA synthesis in Salmonella enterica subsp enterica serovar Agona str 53 F 08
Subsystem of AGORA2 Salmonella enterica subsp enterica serovar Agona str 53 F 08, a genome-scale metabolic model of Salmonella enterica subsp enterica serovar Agona str 53 F 08, version 2.01. It holds 13 reactions and 12 genes.

reaction | equation | compartment | EC | gene rule | PMID
ATP:Pantothenate 4-Phosphotransferase | ATP + pantetheine <-> ADP + H+ + Pantetheine 4-phosphate | cytosol | 2.7.1.33 | 1265676.3.3537_7.peg | -
Phosphopantetheine Adenylyltransferase (Ec 2.7.7.3) | ATP + H+ + Pantetheine 4-phosphate -> Dephospho-CoA + Diphosphate | cytosol | - | 1265676.3.1383_15.peg | -
Dephospho Coenzyme A Kinase | ATP + Dephospho-CoA -> ADP + CoA + H+ | cytosol | 2.7.1.24 | 1265676.3.2220_12.peg | -
2 dehydropantoate formaldehyde lyase 3 methyl 2 oxobutanoate forming | 2-Dehydropantoate <-> 3-methyl-2-oxobutanoate + formaldehyde | cytosol | - | SA53_RS27870 | -
3-methyl-2-oxobutanoate hydroxymethyltransferase | 3-methyl-2-oxobutanoate + H2O + 5,10-Methylenetetrahydrofolate -> 2-Dehydropantoate + 5,6,7,8-Tetrahydrofolate | cytosol | 2.1.2.11 | 1265676.3.4009.peg | -
2-dehydropantoate 2-reductase | 2-Dehydropantoate + H+ + NADPH -> NADP+ + (R)-Pantoate | cytosol | 1.1.1.169 | 1265676.3.1789.peg or 1265676.3.2675.peg | -
pantothenate synthase | beta-alanine + ATP + (R)-Pantoate -> AMP + H+ + (R)-Pantothenate + Diphosphate | cytosol | 6.3.2.1 | 1265676.3.4010.peg | -
Pantothenate Kinase | ATP + (R)-Pantothenate -> D-4-Phosphopantothenate + ADP + H+ | cytosol | 2.7.1.33 | 1265676.3.3537_7.peg | -
Phosphopantothenate-Cysteine Ligase | D-4-Phosphopantothenate + ATP + L-cysteine -> N-((R)-4-Phosphopantothenoyl)-L-cysteine + AMP + H+ + Diphosphate | cytosol | 6.3.2.-, 6.3.2.5 | SA53_RS13060 | -
Phosphopantothenoylcysteine Decarboxylase | N-((R)-4-Phosphopantothenoyl)-L-cysteine + H+ -> CO2 + Pantetheine 4-phosphate | cytosol | 4.1.1.36 | 1265676.3.1378.peg | -
(R)-4-Phosphopantothenate:L-Cysteine Ligase Ec:6.3.2.5 | D-4-Phosphopantothenate + CTP + L-cysteine -> N-((R)-4-Phosphopantothenoyl)-L-cysteine + CMP + H+ + Diphosphate | cytosol | 6.3.2.5 | 1265676.3.1378.peg | -
acyl-carrier protein synthase | apoprotein + CoA -> acyl carrier protein + H+ + adenosine 3,5-bismonophosphate(4-) | cytosol | 2.7.8.7 | SA53_RS14955 | -
[acyl-carrier-protein] phosphodiesterase | acyl carrier protein + H2O -> apoprotein + H+ + Pantetheine 4-phosphate | cytosol | 3.1.4.14 | SA53_RS18760 | -